SRR22360819_bin.20 (ParkinsonLab/Chicken_microbiome): L-aspartate degradation II (aerobic)
Organism: an organism or community that the file does not name
3 reactions and 1 gene.

1. L-Glutamate:ammonia ligase (ADP-forming) (rxn00187_c0), EC 6.3.1.2
   ATP + NH3 + L-Glutamate -> Phosphate + H+ + ADP + L-Glutamine  (cytosol)
   Genes: k141_37817_1134_2441

2. glutamine synthetase, putative (rxn31278_c0), EC 6.3.1.2
   ATP + NH3 + Undecaprenyl-diphospho-N-acetylmuramoyl-(N-acetylglucosamine)-L-alanyl-D-glutamyl-L-lysyl-D-alanyl-D-alanine -> Phosphate + H+ + ADP + Undecaprenyl-diphospho-N-acetylmuramoyl-(N-acetylglucosamine)-L-alanyl-D-glutaminyl-L-lysyl-D-alanyl-D-alanine  (cytosol)
   Genes: k141_37817_1134_2441

3. glutamine synthetase, putative (rxn31279_c0), EC 6.3.1.2
   ATP + NH3 + Undecaprenyl-diphospho-N-acetylmuramoyl--N-acetylglucosamine-L-ala-D-glu-meso-2-6-diaminopimeloyl-D-ala-D-ala -> Phosphate + H+ + ADP + Undecaprenyl-diphospho-N-acetylmuramoyl-(N-acetylglucosamine)-L-alanyl-D-glutaminyl-meso-2,6-diaminopimeloyl-D-alanyl-D-alanine  (cytosol)
   Genes: k141_37817_1134_2441